# Cardiolipin Biosynthesis CL(10:0/15:0/i-18:0/i-24:0) (SMP0178086)

Organism: Homo sapiens
Category: Metabolic

## Summary
Cardiolipin (CL) is an important component of the inner mitochondrial membrane where it constitutes about 20% of the total lipid composition. It is essential for the optimal function of numerous enzymes that are involved in mitochondrial energy metabolism (Wikipedia). Cardiolipin biosynthesis occurs mainly in the mitochondria, but there also exists an alternative synthesis route for CDP-diacylglycerol that takes place in the endoplasmic reticulum. This second route may supplement this pathway. All membrane-localized enzymes are coloured dark green in the image. First, dihydroxyacetone phosphate (or glycerone phosphate) from glycolysis is used by the cytosolic enzyme glycerol-3-phosphate dehydrogenase [NAD(+)] to synthesize sn-glycerol 3-phosphate. Second, the mitochondrial outer membrane enzyme glycerol-3-phosphate acyltransferase esterifies an acyl-group to the sn-1 position of sn-glycerol 3-phosphate to form 1-acyl-sn-glycerol 3-phosphate (lysophosphatidic acid or LPA). Third, the enzyme 1-acyl-sn-glycerol-3-phosphate acyltransferase converts LPA into phosphatidic acid (PA or 1,2-diacyl-sn-glycerol 3-phosphate) by esterifying an acyl-group to the sn-2 position of the glycerol backbone. PA is then transferred to the inner mitochondrial membrane to continue cardiolipin synthesis. Fourth, magnesium-dependent phosphatidate cytidylyltransferase catalyzes the conversion of PA into CDP-diacylglycerol. Fifth, CDP-diacylglycerol--glycerol-3-phosphate 3-phosphatidyltransferase synthesizes phosphatidylglycerophosphate (PGP). Sixth, phosphatidylglycerophosphatase and protein-tyrosine phosphatase dephosphorylates PGP to form phosphatidylglycerol (PG). Last, cardiolipin synthase catalyzes the synthesis of cardiolipin by transferring a phosphatidyl group from a second CDP-diacylglycerol to PG. It requires a divalent metal cation cofactor.

## References
PMID 16678169, PMID 21173190, PMID 22409430, PMID 18238778, PMID 16460752, PMID 24549054, PMID 7772607, PMID 14702039, PMID 17974005